Membrane Lipid Metabolism in an organism or community that the file does not name
Subsystem of SRR9220620.asm1 (Gibbons-Lab/2021_microbiome_course_data), a genome-scale metabolic model of an organism or community that the file does not name. It holds 57 reactions and 24 genes.
The model file names no subsystems; reactions are grouped by the subsystem or pathway that their identifiers have in BiGG, VMH, KEGG or MetaCyc, so a group may be only a fragment of its pathway.

reaction | equation | compartment | EC | gene rule | PMID
ACOAD8f: Acyl-CoA dehydrogenase (octadecanoyl-CoA) | Flavin adenine dinucleotide oxidized + Stearoyl-CoA (n-C18:0CoA) <-> Flavin adenine dinucleotide reduced + Trans-Octadec-2-enoyl-CoA | cytosol | - | k141_114_24 or k141_153_29 | -
CTECOAI8: 3-cis-2-trans-enoyl-CoA isomerase | Octadecenoyl-CoA (n-C18:1CoA) <-> Trans-Octadec-2-enoyl-CoA | cytosol | 5.3.3.8 | k141_103_80 or k141_114_21 or k141_123_74 or k141_132_8 or k141_132_9 | -
ECOAH8: 3-hydroxyacyl-CoA dehydratase (3-hydroxyoctadecanoyl-CoA) | (S)-3-Hydroxyoctadecanoyl-CoA <-> H2O + Trans-Octadec-2-enoyl-CoA | cytosol | 4.2.1.134, 4.2.1.17 | k141_103_80 or k141_108_161 or k141_114_21 or k141_123_74 or k141_132_8 or k141_132_9 | -
CTECOAI6: 3-cis-2-trans-enoyl-CoA isomerase | Tetradecenoyl-CoA (n-C14:1CoA) <-> Trans-Tetradec-2-enoyl-CoA | cytosol | 5.3.3.8 | k141_103_80 or k141_114_21 or k141_123_74 or k141_132_8 or k141_132_9 | -
ACOAD6f: Acyl-CoA dehydrogenase (tetradecanoyl-CoA) | Flavin adenine dinucleotide oxidized + Tetradecanoyl-CoA (n-C14:0CoA) <-> Flavin adenine dinucleotide reduced + Trans-Tetradec-2-enoyl-CoA | cytosol | 1.3.3.6, 1.3.8.7, 1.3.8.8, 1.3.8.9, 1.3.99.-, 1.3.99.3 | k141_114_24 or k141_153_29 | -
ECOAH6: 3-hydroxyacyl-CoA dehydratase (3-hydroxytetradecanoyl-CoA) | (S)-3-Hydroxytetradecanoyl-CoA <-> H2O + Trans-Tetradec-2-enoyl-CoA | cytosol | 4.2.1.17, 4.2.1.74 | k141_103_80 or k141_108_161 or k141_114_21 or k141_123_74 or k141_132_7 or k141_132_8 or k141_132_9 | -
CTECOAI7: 3-cis-2-trans-enoyl-CoA isomerase | Hexadecenoyl-CoA (n-C16:1CoA) <-> Trans-Hexadec-2-enoyl-CoA | cytosol | 5.3.3.8 | k141_103_80 or k141_114_21 or k141_123_74 or k141_132_8 or k141_132_9 | -
ACOAD7f: Acyl-CoA dehydrogenase (hexadecanoyl-CoA) | Flavin adenine dinucleotide oxidized + Palmitoyl-CoA (n-C16:0CoA) <-> Flavin adenine dinucleotide reduced + Trans-Hexadec-2-enoyl-CoA | cytosol | 1.3.3.6, 1.3.8.7, 1.3.8.8, 1.3.8.9, 1.3.99.-, 1.3.99.3 | k141_114_24 or k141_153_29 | -
ECOAH7: 3-hydroxyacyl-CoA dehydratase (3-hydroxyhexadecanoyl-CoA) | (S)-3-Hydroxyhexadecanoyl-CoA <-> H2O + Trans-Hexadec-2-enoyl-CoA | cytosol | 4.2.1.17, 4.2.1.74 | k141_103_80 or k141_108_161 or k141_114_21 or k141_123_74 or k141_132_8 or k141_132_9 | -
ACACT10: 3-ketoacyl-CoA thiolase | 3-Oxododecanoyl-CoA + Coenzyme A -> Acetyl-CoA + Decanoyl-CoA (n-C10:0CoA) | cytosol | - | k141_103_79 or k141_108_162 or k141_108_48 | -
ACACT1r: Acetyl-CoA C-acetyltransferase | 2 Acetyl-CoA <-> Acetoacetyl-CoA + Coenzyme A | cytosol | 2.3.1.9 | k141_103_79 or k141_107_81 or k141_108_162 or k141_108_48 or k141_132_5 | -
HACD1: 3-hydroxyacyl-CoA dehydrogenase (acetoacetyl-CoA) | Acetoacetyl-CoA + H+ + Nicotinamide adenine dinucleotide - reduced <-> (S)-3-Hydroxybutanoyl-CoA + Nicotinamide adenine dinucleotide | cytosol | 1.1.1.35 | k141_103_80 or k141_108_161 or k141_132_7 | -
ECOAH1: 3-hydroxyacyl-CoA dehydratase (3-hydroxybutanoyl-CoA) | (S)-3-Hydroxybutanoyl-CoA <-> Crotonoyl-CoA + H2O | cytosol | 4.2.1.150, 4.2.1.17, 4.2.1.55 | k141_103_80 or k141_108_161 or k141_114_21 or k141_123_74 or k141_132_8 or k141_132_9 | -
ACOAD1fr: Acyl-CoA dehydrogenase (butanoyl-CoA) | Crotonoyl-CoA + Flavin adenine dinucleotide reduced -> Butanoyl-CoA + Flavin adenine dinucleotide oxidized | cytosol | - | k141_131_3 or k141_26_5 | -
ACACT2r: Acetyl-CoA C-acyltransferase (butanoyl-CoA) (r) | Acetyl-CoA + Butanoyl-CoA <-> 3-Oxohexanoyl-CoA + Coenzyme A | cytosol | 2.3.1.16, 2.3.1.9 | k141_103_79 or k141_107_81 or k141_108_162 or k141_108_48 | -
ACACT11: 3-ketoacyl-CoA thiolase | 3-Oxohexanoyl-CoA + Coenzyme A -> Acetyl-CoA + Butanoyl-CoA | cytosol | - | k141_103_79 or k141_108_162 or k141_108_48 | -
ACACT3r: Acetyl-CoA C-acyltransferase (hexanoyl-CoA) (r) | Acetyl-CoA + Hexanoyl-CoA (n-C6:0CoA) <-> 3-Oxooctanoyl-CoA + Coenzyme A | cytosol | 2.3.1.9 | k141_103_79 or k141_107_81 or k141_108_162 or k141_108_48 | -
ACACT8: 3-ketoacyl-CoA thiolase | 3-Oxooctanoyl-CoA + Coenzyme A -> Acetyl-CoA + Hexanoyl-CoA (n-C6:0CoA) | cytosol | - | k141_103_79 or k141_108_162 or k141_108_48 | -
ACACT4r: Acetyl-CoA C-acyltransferase (octanoyl-CoA) (r) | Acetyl-CoA + Octanoyl-CoA (n-C8:0CoA) <-> 3-Oxodecanoyl-CoA + Coenzyme A | cytosol | 2.3.1.16, 2.3.1.9 | k141_103_79 or k141_107_81 or k141_108_162 or k141_108_48 | -
ACACT13: 3-ketoacyl-CoA thiolase | 3-Oxodecanoyl-CoA + Coenzyme A -> Acetyl-CoA + Octanoyl-CoA (n-C8:0CoA) | cytosol | - | k141_103_79 or k141_108_162 or k141_108_48 | -
ACACT5r: Acetyl-CoA C-acyltransferase (decanoyl-CoA) (r) | Acetyl-CoA + Decanoyl-CoA (n-C10:0CoA) <-> 3-Oxododecanoyl-CoA + Coenzyme A | cytosol | 2.3.1.9 | k141_103_79 or k141_107_81 or k141_108_162 or k141_108_48 | -
HACD5: 3-hydroxyacyl-CoA dehydrogenase (3-oxododecanoyl-CoA) | 3-Oxododecanoyl-CoA + H+ + Nicotinamide adenine dinucleotide - reduced <-> (S)-3-Hydroxydodecanoyl-CoA + Nicotinamide adenine dinucleotide | cytosol | 1.1.1.211, 1.1.1.35 | k141_103_80 or k141_108_161 or k141_132_7 | -
ECOAH5: 3-hydroxyacyl-CoA dehydratase (3-hydroxydodecanoyl-CoA) | (S)-3-Hydroxydodecanoyl-CoA <-> Trans-Dodec-2-enoyl-CoA + H2O | cytosol | 4.2.1.17, 4.2.1.74 | k141_103_80 or k141_108_161 or k141_114_21 or k141_123_74 or k141_132_7 or k141_132_8 or k141_132_9 | -
ACOAD5f: Acyl-CoA dehydrogenase (dodecanoyl-CoA) | Dodecanoyl-CoA (n-C12:0CoA) + Flavin adenine dinucleotide oxidized <-> Trans-Dodec-2-enoyl-CoA + Flavin adenine dinucleotide reduced | cytosol | 1.3.3.6, 1.3.8.7, 1.3.8.8, 1.3.99.-, 1.3.99.3 | k141_114_24 or k141_153_29 | -
HACD5i: 3-hydroxyacyl-CoA dehydrogenase (3-oxododecanoyl-CoA) | (S)-3-Hydroxydodecanoyl-CoA + Nicotinamide adenine dinucleotide -> 3-Oxododecanoyl-CoA + H+ + Nicotinamide adenine dinucleotide - reduced | cytosol | 1.1.1.211, 1.1.1.35 | k141_103_80 or k141_108_161 or k141_115_30 | -
ACACT6r: Acetyl-CoA C-acyltransferase (dodecanoyl-CoA) (r) | Acetyl-CoA + Dodecanoyl-CoA (n-C12:0CoA) <-> 3-Oxotetradecanoyl-CoA + Coenzyme A | cytosol | 2.3.1.16, 2.3.1.9 | k141_103_79 or k141_107_81 or k141_108_162 or k141_108_48 | -
ACACT9: 3-ketoacyl-CoA thiolase | 3-Oxotetradecanoyl-CoA + Coenzyme A -> Acetyl-CoA + Dodecanoyl-CoA (n-C12:0CoA) | cytosol | - | k141_103_79 or k141_108_162 or k141_108_48 | -
ACACT7r: Acetyl-CoA C-acyltransferase (tetradecanoyl-CoA) (r) | Acetyl-CoA + Tetradecanoyl-CoA (n-C14:0CoA) <-> 3-Oxohexadecanoyl-CoA + Coenzyme A | cytosol | 2.3.1.155, 2.3.1.16, 2.3.1.9 | k141_103_79 or k141_107_81 or k141_108_162 or k141_108_48 | -
ACACT12: 3-ketoacyl-CoA thiolase | 3-Oxohexadecanoyl-CoA + Coenzyme A -> Acetyl-CoA + Tetradecanoyl-CoA (n-C14:0CoA) | cytosol | - | k141_103_79 or k141_108_162 or k141_108_48 | -
ACACT8r: Acetyl-CoA acyltransferase (hexadecanoyl-CoA), (r) | 3-Oxooctadecanoyl-CoA + Coenzyme A <-> Acetyl-CoA + Palmitoyl-CoA (n-C16:0CoA) | cytosol | - | k141_103_79 or k141_107_81 or k141_108_162 or k141_108_48 | -
ACCOAC: Acetyl-CoA carboxylase | Acetyl-CoA + ATP + Bicarbonate -> ADP + H+ + Malonyl CoA + Phosphate | cytosol | 6.4.1.2 | k141_108_137 or k141_114_165 or k141_83_18 or k141_83_19 or (k141_108_137 and k141_83_18) or (k141_114_165 and k141_83_18) or (k141_83_18 and k141_83_19) or (k141_108_137 and k141_114_165 and k141_83_18 and k141_83_19) | -
MCOATA: Malonyl-CoA-ACP transacylase | Acyl carrier protein + Malonyl CoA <-> Coenzyme A + Malonyl-[acyl-carrier protein] | cytosol | 2.3.1.-, 2.3.1.0, 2.3.1.39, 2.3.1.85, 2.3.1.86 | k141_132_105 or (k141_132_105 and k141_132_107) | -
ACOXT: Acetyl-CoA:oxalate CoA-transferase | Acetyl-CoA + Oxalate <-> Acetate + Oxalyl-CoA | cytosol | - | k141_108_248 | -
VCACT: Acetyl-CoA C-acyltransferase (3-oxovaleryl-CoA) | Acetyl-CoA + Propanoyl-CoA <-> 3-Ocopentanoyl-CoA + Coenzyme A | cytosol | - | k141_103_79 or k141_107_81 or k141_108_48 | -
HVCD: 3-hydroxyacyl-CoA dehydrogenase (3-hydroxyacyl-CoA dehydrogenase (3-oxovaleryl-CoA)) | 3-Ocopentanoyl-CoA + H+ + Nicotinamide adenine dinucleotide - reduced <-> 3-Hydroxypentoyl-CoA + Nicotinamide adenine dinucleotide | cytosol | - | k141_103_80 or k141_115_30 or k141_132_7 | -
VECOAH: 3-hydroxyacyl-CoA dehydratase (3-hydroxypentanoyl-CoA) | 3-Hydroxypentoyl-CoA <-> H2O + Pent-2-enoyl-CoA | cytosol | - | k141_103_80 or k141_114_21 or k141_123_74 or k141_132_8 or k141_132_9 | -
HACD7: 3-hydroxyacyl-CoA dehydrogenase (3-oxohexadecanoyl-CoA) | 3-Oxohexadecanoyl-CoA + H+ + Nicotinamide adenine dinucleotide - reduced <-> (S)-3-Hydroxyhexadecanoyl-CoA + Nicotinamide adenine dinucleotide | cytosol | 1.1.1.211, 1.1.1.35 | k141_103_80 or k141_108_161 or k141_132_7 | -
HACD7i: 3-hydroxyacyl-CoA dehydrogenase (3-oxohexadecanoyl-CoA) | (S)-3-Hydroxyhexadecanoyl-CoA + Nicotinamide adenine dinucleotide -> 3-Oxohexadecanoyl-CoA + H+ + Nicotinamide adenine dinucleotide - reduced | cytosol | 1.1.1.211, 1.1.1.35 | k141_103_80 or k141_108_161 or k141_115_30 | -
HACD6: 3-hydroxyacyl-CoA dehydrogenase (3-oxotetradecanoyl-CoA) | 3-Oxotetradecanoyl-CoA + H+ + Nicotinamide adenine dinucleotide - reduced <-> (S)-3-Hydroxytetradecanoyl-CoA + Nicotinamide adenine dinucleotide | cytosol | 1.1.1.211, 1.1.1.35 | k141_103_80 or k141_108_161 or k141_132_7 | -
HACD6i: 3-hydroxyacyl-CoA dehydrogenase (3-oxotetradecanoyl-CoA) | (S)-3-Hydroxytetradecanoyl-CoA + Nicotinamide adenine dinucleotide -> 3-Oxotetradecanoyl-CoA + H+ + Nicotinamide adenine dinucleotide - reduced | cytosol | 1.1.1.211, 1.1.1.35 | k141_103_80 or k141_108_161 or k141_115_30 | -
ACOAD3f: Acyl-CoA dehydrogenase (octanoyl-CoA) | Flavin adenine dinucleotide oxidized + Octanoyl-CoA (n-C8:0CoA) <-> Flavin adenine dinucleotide reduced + Trans-Oct-2-enoyl-CoA | cytosol | 1.3.3.6, 1.3.8.7, 1.3.8.8, 1.3.99.-, 1.3.99.3 | k141_114_24 or k141_153_29 | -
ECOAH3: 3-hydroxyacyl-CoA dehydratase (3-hydroxyoctanoyl-CoA) | (S)-3-Hydroxyoctanoyl-CoA <-> H2O + Trans-Oct-2-enoyl-CoA | cytosol | 4.2.1.17, 4.2.1.74 | k141_103_80 or k141_108_161 or k141_114_21 or k141_123_74 or k141_132_7 or k141_132_8 or k141_132_9 | -
HACD4: 3-hydroxyacyl-CoA dehydrogenase (3-oxodecanoyl-CoA) | 3-Oxodecanoyl-CoA + H+ + Nicotinamide adenine dinucleotide - reduced <-> (S)-3-Hydroxydecanoyl-CoA + Nicotinamide adenine dinucleotide | cytosol | 1.1.1.211, 1.1.1.35 | k141_103_80 or k141_108_161 or k141_132_7 | -
ECOAH4: 3-hydroxyacyl-CoA dehydratase (3-hydroxydecanoyl-CoA) | (S)-3-Hydroxydecanoyl-CoA <-> Trans-Dec-2-enoyl-CoA + H2O | cytosol | 4.2.1.17, 4.2.1.74 | k141_103_80 or k141_108_161 or k141_114_21 or k141_123_74 or k141_132_7 or k141_132_8 or k141_132_9 | -
ACOAD4f: Acyl-CoA dehydrogenase (decanoyl-CoA) | Decanoyl-CoA (n-C10:0CoA) + Flavin adenine dinucleotide oxidized <-> Trans-Dec-2-enoyl-CoA + Flavin adenine dinucleotide reduced | cytosol | 1.3.99.3 | k141_114_24 or k141_153_29 | -
HACD4i: 3-hydroxyacyl-CoA dehydrogenase (3-oxodecanoyl-CoA) | (S)-3-Hydroxydecanoyl-CoA + Nicotinamide adenine dinucleotide -> 3-Oxodecanoyl-CoA + H+ + Nicotinamide adenine dinucleotide - reduced | cytosol | 1.1.1.211, 1.1.1.35 | k141_103_80 or k141_108_161 or k141_115_30 | -
ACOAD2f: Acyl-CoA dehydrogenase (hexanoyl-CoA) | Flavin adenine dinucleotide oxidized + Hexanoyl-CoA (n-C6:0CoA) <-> Flavin adenine dinucleotide reduced + Trans-Hex-2-enoyl-CoA | cytosol | 1.3.99.3 | k141_114_24 or k141_153_29 | -
ECOAH2: 3-hydroxyacyl-CoA dehydratase (3-hydroxyhexanoyl-CoA) | (S)-3-Hydroxyhexanoyl-CoA <-> H2O + Trans-Hex-2-enoyl-CoA | cytosol | 4.2.1.17, 4.2.1.74 | k141_103_80 or k141_108_161 or k141_114_21 or k141_123_74 or k141_132_7 or k141_132_8 or k141_132_9 | -
HACD3: 3-hydroxyacyl-CoA dehydrogenase (3-oxooctanoyl-CoA) | 3-Oxooctanoyl-CoA + H+ + Nicotinamide adenine dinucleotide - reduced <-> (S)-3-Hydroxyoctanoyl-CoA + Nicotinamide adenine dinucleotide | cytosol | 1.1.1.211, 1.1.1.35 | k141_103_80 or k141_108_161 or k141_132_7 | -
HACD3i: 3-hydroxyacyl-CoA dehydrogenase (3-oxooctanoyl-CoA) | (S)-3-Hydroxyoctanoyl-CoA + Nicotinamide adenine dinucleotide -> 3-Oxooctanoyl-CoA + H+ + Nicotinamide adenine dinucleotide - reduced | cytosol | 1.1.1.211, 1.1.1.35 | k141_103_80 or k141_108_161 or k141_115_30 | -
ACOAD1f: Acyl-CoA dehydrogenase (butanoyl-CoA) | Butanoyl-CoA + Flavin adenine dinucleotide oxidized -> Crotonoyl-CoA + Flavin adenine dinucleotide reduced | cytosol | 1.3.3.6, 1.3.8.1, 1.3.8.7, 1.3.99.-, 1.3.99.3 | k141_114_24 or k141_153_29 | -
HACD2: 3-hydroxyacyl-CoA dehydrogenase (3-oxohexanoyl-CoA) | 3-Oxohexanoyl-CoA + H+ + Nicotinamide adenine dinucleotide - reduced <-> (S)-3-Hydroxyhexanoyl-CoA + Nicotinamide adenine dinucleotide | cytosol | 1.1.1.211, 1.1.1.35 | k141_103_80 or k141_108_161 or k141_132_7 | -
HACD2i: 3-hydroxyacyl-CoA dehydrogenase (3-oxohexanoyl-CoA) | (S)-3-Hydroxyhexanoyl-CoA + Nicotinamide adenine dinucleotide -> 3-Oxohexanoyl-CoA + H+ + Nicotinamide adenine dinucleotide - reduced | cytosol | 1.1.1.211, 1.1.1.35 | k141_103_80 or k141_108_161 or k141_115_30 | -
HACD1i: 3-hydroxyacyl-CoA dehydrogenase (acetoacetyl-CoA) | (S)-3-Hydroxybutanoyl-CoA + Nicotinamide adenine dinucleotide -> Acetoacetyl-CoA + H+ + Nicotinamide adenine dinucleotide - reduced | cytosol | 1.1.1.35 | k141_103_80 or k141_108_161 or k141_115_30 or k141_132_7 | -
KAT1: 3-ketoacyl-CoA thiolase | Acetoacetyl-CoA + Coenzyme A -> 2 Acetyl-CoA | cytosol | 2.3.1.9 | k141_103_79 or k141_108_162 or k141_108_48 | -
HACD8: 3-hydroxyacyl-CoA dehydrogenase (3-oxooctadecanoyl-CoA), peroxisomal | 3-Oxooctadecanoyl-CoA + H+ + Nicotinamide adenine dinucleotide - reduced <-> (S)-3-Hydroxyoctadecanoyl-CoA + Nicotinamide adenine dinucleotide | cytosol | 1.1.1.35 | k141_103_80 or k141_108_161 or k141_132_7 | -
HACD8i: 3-hydroxyacyl-CoA dehydrogenase (3-oxooctadecanoyl-CoA) | (S)-3-Hydroxyoctadecanoyl-CoA + Nicotinamide adenine dinucleotide -> 3-Oxooctadecanoyl-CoA + H+ + Nicotinamide adenine dinucleotide - reduced | cytosol | 1.1.1.35 | k141_103_80 or k141_108_161 or k141_132_9 | -